Xylene degradation in Helicobacter pylori (strain SJM180)
Subsystem of Path2Models BMID000000141166, a genome-scale metabolic model of Helicobacter pylori (strain SJM180). It holds 3 reactions and 2 genes.
The model assigns no subsystems; reactions are grouped by the KEGG pathway of their KEGG reaction, so a group may be only a fragment of its pathway. Arrows are two-way because the pipeline did not curate directions.

1. 2-Hydroxy-5-methyl-cis,cis-muconate 2-Oxo-5-methyl-cis-muconate isomerase (MNXR30526_i), EC 5.3.2.-
   2-Hydroxy-5-methyl-cis,cis-muconate ⇌ 5-methyl-2-oxo-3-hexene-1,6-dioate  (intracellular)
   Genes: HPSJM_04705
   KEGG R05389

2. acetaldehyde:NAD+ oxidoreductase (CoA-acetylating) (MNXR353_i), EC 1.2.1.10
   H(+) + NADH(2-) + acetyl-CoA(4-) ⇌ CoA + acetaldehyde + NAD(+)  (intracellular)
   KEGG R00228

3. R05138 (MNXR55636_i), EC 3.7.1.-
   H2O + 2-Hydroxy-6-keto-2,4-heptadienoate ⇌ H(+) + acetate + 2-Hydroxy-2,4-pentadienoate  (intracellular)
   Genes: MetaCyc_GH29_739_MONOMER
   KEGG R05138

Genes: HPSJM_04705, MetaCyc_GH29_739_MONOMER